AGORA2 Klebsiella pneumoniae subsp pneumoniae ST258 K28BO: Reactions with no subsystem
Organism: Klebsiella pneumoniae subsp pneumoniae ST258 K28BO
2 reactions.

reaction | equation | compartment | EC | gene rule | PMID
Guanidinoacetate N-Methyltransferase, Cytosolic | S-Adenosyl-L-methionine + guanidinoacetic acid <-> S-Adenosyl-L-homocysteine + creatine + H+ | cytoplasm | 2.1.1.2 | - | -
bio1 | 0.0030965 10-Formyltetrahydrofolate + 0.0030965 2-Demethylmenaquinone 8 + 0.0030965 5-Methyltetrahydrofolate + 0.0030965 acyl carrier protein + 0.025011 Peptidoglycan polymer (n subunits) + 0.0030965 Adenosylcobalamin + 0.42793 L-alanine + 0.0030965 S-Adenosyl-L-methionine + 0.2467 L-arginine + 0.20083 L-asparagine + 0.20083 L-aspartate + 40.1102 ATP + 0.0030965 calcium(2+) + 0.0030965 Chloride + 0.010648 cardiolipin (tetraoctadecanoyl, n-C18:0) + 0.010648 cardiolipin (14-methyl-hexadecanoyl, anteiso-C17) + 0.010648 cardiolipin (15-methyl-hexadecanoyl, iso-C17) + 0.0030965 CoA + 0.0030965 Co2+ + 0.025011 core oligosaccharide lipid A + 0.084104 CTP + 0.0030965 Cu2+ + 0.076147 L-cysteine + 0.013745 dATP + 0.018294 dCTP + 0.018294 dGTP + DNA replication + 0.02504 dTDP-L-rhamnose + 0.013745 dTTP + 0.0030965 FAD + 0.0030965 Fe2+ + 0.0030965 Fe3+ + 0.21909 L-glutamine + 0.21909 L-glutamate + 0.50987 Glycine + 0.0030965 Reduced glutathione + 0.13541 GTP + 35.5403 H2O + 0.079264 L-histidine + 0.2418 L-isoleucine + 0.0030965 potassium + 0.02504 KDO(2)-lipid IV(A) with laurate + 0.37539 L-leucine + 0.28544 L-lysine + 0.1278 L-methionine + 0.0030965 magnesium + 0.0030965 Mn2+ + 0.0030965 Menaquinone 8 + 0.0030965 NAD+ + 0.0030965 NADP+ + 0.010648 phosphatidylethanolamine (dioctadecanoyl, n-C18:0) + 0.010648 Phosphatidylethanolamine (14-methyl-hexadecanoyl, anteiso-C17) + 0.010648 Phosphatidylethanolamine (15-methyl-hexadecanoyl, iso-C17) + 0.010648 Phosphatidylglycerol (dioctadecanoyl, n-C18:0) + 0.010648 Phosphatidylglycerol (14-methyl-hexadecanoyl, anteiso-C17) + 0.010648 Phosphatidylglycerol (15-methyl-hexadecanoyl, iso-C17) + 0.15452 L-phenylalanine + 0.0030965 Protoheme + 0.18435 L-proline + Protein biosynthesis + 0.0030965 Putrescine + 0.0030965 Pyridoxal 5-phosphate + 0.0030965 Ubiquinone-8 + 0.0030965 Riboflavin + RNA transcription + 0.17946 L-serine + 0.0030965 Siroheme + 0.0030965 sulfate + 0.0030965 Spermidine + 0.0030965 5,6,7,8-Tetrahydrofolate + 0.0030965 Thiamine diphosphate + 0.21107 L-threonine + 0.047202 L-tryptophan + 0.12068 L-tyrosine + 0.025011 Undecaprenyl diphosphate + 0.090832 UTP + 0.35223 L-valine + 0.0030965 Zinc -> 0.025011 Peptidoglycan polymer (n-1 subunits) + 40 ADP + 0.0030965 apoprotein + Produced biomass + 0.0030965 Cobinamide + 0.0030965 5,6-Dimethylbenzimidazole + 40 H+ + 39.9969 phosphate + 0.4846 Diphosphate | cytoplasm | - | - | -